Sulfur metabolism in Faecalibacterium prausnitzii 5 (metagenomic species pangenome msp_0399)
Subsystem of Gut microbiome atlas model msp_0399, a genome-scale metabolic model of Faecalibacterium prausnitzii 5 (metagenomic species pangenome msp_0399). It holds 3 reactions.
The model file names no subsystems; reactions are grouped by the subsystem or pathway that their identifiers have in BiGG, VMH, KEGG or MetaCyc, so a group may be only a fragment of its pathway.

1. 3'-Phospho-5'-adenylyl sulfate 3'(2')-phosphohydrolase, EC 3.1.3.7
   H2O + 3-phosphoadenylylsulfate -> Phosphate + H+ + APS  (cytosol)

2. Sulfur:oxygen oxidoreductase, EC 1.13.11.18
   H2O + O2 + S -> H+ + Sulfite  (cytosol)

3. thiosulfate:cyanide sulfurtranserase, EC 2.8.1.1
   Sulfite + Thiocyanate -> HCN + H2S2O3  (cytosol)